# Carbon metabolism - Serratia symbiotica
KEGG pathway ssz01200
Organism: Serratia symbiotica (Prokaryotes > Bacteria > Enterobacteria > Serratia)
The steps and any description are KEGG's general ones. This genome's genes are matched to them by orthology.
Class: Pathway map

## Pentose phosphate pathway (Pentose phosphate cycle) (module M00004, complete in this genome)
1) beta-D-Glucose 6-phosphate => D-Glucono-1,5-lactone 6-phosphate. beta-D-Glucose 6-phosphate + NADP+ <=> D-Glucono-1,5-lactone 6-phosphate + NADPH + H+ (R02736, EC 1.1.1.363, 1.1.1.49). Catalysed by glucose-6-phosphate 1-dehydrogenase: zwf (SCc_354). Alternatively: beta-D-Glucose 6-phosphate + NAD+ <=> D-Glucono-1,5-lactone 6-phosphate + NADH + H+ (R10907, EC 1.1.1.363). Catalysed by glucose-6-phosphate 1-dehydrogenase: zwf.
2) D-Glucono-1,5-lactone 6-phosphate => 6-Phospho-D-gluconate. D-Glucono-1,5-lactone 6-phosphate + H2O <=> 6-Phospho-D-gluconate (R02035, EC 3.1.1.31). Catalysed by 6-phosphogluconolactonase: pgl (SCc_297).
3) 6-Phospho-D-gluconate => D-Ribulose 5-phosphate. 6-Phospho-D-gluconate + NADP+ <=> D-Ribulose 5-phosphate + CO2 + NADPH + H+ (R01528, EC 1.1.1.44). Catalysed by 6-phosphogluconate dehydrogenase: gnd (SCc_529). Alternatively: 6-Phospho-D-gluconate + NAD+ <=> D-Ribulose 5-phosphate + CO2 + NADH + H+ (R10221, EC 1.1.1.343). Catalysed by 6-phosphogluconate dehydrogenase: gnd.
4) D-Ribulose 5-phosphate <=> D-Xylulose 5-phosphate (R01529, EC 5.1.3.1). Catalysed by ribulose-phosphate 3-epimerase: rpe (SCc_636).
5) From the product of step 3: D-Ribulose 5-phosphate <=> D-Ribose 5-phosphate. D-Ribose 5-phosphate <=> D-Ribulose 5-phosphate (R01056, EC 5.3.1.6). Catalysed by ribose 5-phosphate isomerase A: rpiA (SCc_187).
6) D-Ribose 5-phosphate + D-Xylulose 5-phosphate <=> Sedoheptulose 7-phosphate + D-Glyceraldehyde 3-phosphate. Sedoheptulose 7-phosphate + D-Glyceraldehyde 3-phosphate <=> D-Ribose 5-phosphate + D-Xylulose 5-phosphate (R01641, EC 2.2.1.1). Catalysed by transketolase: tktB (SCc_184).
7) Sedoheptulose 7-phosphate + D-Glyceraldehyde 3-phosphate <=> D-Erythrose 4-phosphate + D-Fructose 6-phosphate (R08575, EC 2.2.1.2). Catalysed by transaldolase: talA (SCc_108).
8) D-Erythrose 4-phosphate + D-Xylulose 5-phosphate <=> D-Fructose 6-phosphate + D-Glyceraldehyde 3-phosphate. D-Fructose 6-phosphate + D-Glyceraldehyde 3-phosphate <=> D-Erythrose 4-phosphate + D-Xylulose 5-phosphate (R01067, EC 2.2.1.1). Catalysed by transketolase: tktB.
9) D-Fructose 6-phosphate <=> alpha-D-Glucose 6-phosphate. alpha-D-Glucose 6-phosphate <=> D-Fructose 6-phosphate (R13199, EC 5.3.1.9). Catalysed by glucose-6-phosphate isomerase: pgi (SCc_014).
10) alpha-D-Glucose 6-phosphate <=> beta-D-Glucose 6-phosphate (R02739, EC 5.3.1.9). Catalysed by glucose-6-phosphate isomerase: pgi.

## Glycolysis, core module involving three-carbon compounds (module M00002, complete in this genome)
1) Glycerone phosphate <=> D-Glyceraldehyde 3-phosphate. D-Glyceraldehyde 3-phosphate <=> Glycerone phosphate (R01015, EC 5.3.1.1). Catalysed by triosephosphate isomerase (TIM): tpiA (SCc_676).
2) D-Glyceraldehyde 3-phosphate <=> 3-Phospho-D-glyceroyl phosphate. D-Glyceraldehyde 3-phosphate + Orthophosphate + NAD+ <=> 3-Phospho-D-glyceroyl phosphate + NADH + H+ (R01061, EC 1.2.1.12). Catalysed by glyceraldehyde 3-phosphate dehydrogenase (phosphorylating): gapA (SCc_448).
3) 3-Phospho-D-glyceroyl phosphate <=> 3-Phospho-D-glycerate. ATP + 3-Phospho-D-glycerate <=> ADP + 3-Phospho-D-glyceroyl phosphate (R01512, EC 2.7.2.3). Catalysed by phosphoglycerate kinase: pgk (SCc_185).
4) 3-Phospho-D-glycerate <=> 2-Phospho-D-glycerate. 2-Phospho-D-glycerate <=> 3-Phospho-D-glycerate (R01518, EC 5.4.2.11). Catalysed by 2,3-bisphosphoglycerate-dependent phosphoglycerate mutase: gpmA (SCc_296).
5) 2-Phospho-D-glycerate <=> Phosphoenolpyruvate. 2-Phospho-D-glycerate <=> Phosphoenolpyruvate + H2O (R00658, EC 4.2.1.11). Catalysed by enolase 1/2/3: eno (SCc_150).
6) Phosphoenolpyruvate => Pyruvate. ATP + Pyruvate <=> ADP + Phosphoenolpyruvate (R00200, EC 2.7.1.40). Catalysed by pyruvate kinase: pykA (SCc_388).

## Cysteine biosynthesis, serine => cysteine (module M00021, complete in this genome)
1) L-Serine => O-Acetyl-L-serine. L-Serine + Acetyl-CoA <=> O-Acetyl-L-serine + CoA (R00586, EC 2.3.1.30). Catalysed by serine O-acetyltransferase: cysE (SCc_037).
2) O-Acetyl-L-serine + Hydrogen sulfide => L-Cysteine. O-Acetyl-L-serine + Hydrogen sulfide <=> L-Cysteine + Acetate (R00897, EC 2.5.1.47). Catalysed by cysteine synthase: cysK (SCc_313).

## Phosphate acetyltransferase-acetate kinase pathway, acetyl-CoA => acetate (module M00579, complete in this genome)
1) Acetyl-CoA <=> Acetyl phosphate. Acetyl-CoA + Orthophosphate <=> CoA + Acetyl phosphate (R00230, EC 2.3.1.8). Catalysed by phosphate acetyltransferase: pta (SCc_500).
2) Acetyl phosphate <=> Acetate. ATP + Acetate <=> ADP + Acetyl phosphate (R00315, EC 2.7.2.1). Catalysed by acetate kinase: ackA (SCc_499).

## Reductive pentose phosphate cycle (Calvin cycle) (module M00165, partly present)
1) CO2 + D-Ribulose 1,5-bisphosphate => 3-Phospho-D-glycerate. Reaction R00024. No gene is listed for this step.
2) 3-Phospho-D-glycerate <=> 3-Phospho-D-glyceroyl phosphate. Reaction R01512 (pgk), as in step 3 of module M00002.
3) 3-Phospho-D-glyceroyl phosphate <=> D-Glyceraldehyde 3-phosphate. Reaction R01061 (gapA), as in step 2 of module M00002.
4) D-Glyceraldehyde 3-phosphate <=> Glycerone phosphate. Reaction R01015 (tpiA), as in step 1 of module M00002.
5) D-Glyceraldehyde 3-phosphate + Glycerone phosphate <=> D-Fructose 1,6-bisphosphate. D-Fructose 1,6-bisphosphate <=> Glycerone phosphate + D-Glyceraldehyde 3-phosphate (R01068, EC 4.1.2.13). Catalysed by fructose-bisphosphate aldolase, class II: fba (SCc_186).
6) D-Fructose 1,6-bisphosphate => D-Fructose 6-phosphate. Reaction R00762. No gene is listed for this step.
7) D-Fructose 6-phosphate + D-Glyceraldehyde 3-phosphate <=> D-Erythrose 4-phosphate + D-Xylulose 5-phosphate. Reaction R01067 (tktB), as in step 8 of module M00004.
8) D-Erythrose 4-phosphate + Glycerone phosphate => Sedoheptulose 1,7-bisphosphate. Sedoheptulose 1,7-bisphosphate <=> Glycerone phosphate + D-Erythrose 4-phosphate (R01829, EC 4.1.2.13). Catalysed by fructose-bisphosphate aldolase, class II: fba.
9) From the product of step 7: D-Erythrose 4-phosphate + D-Fructose 6-phosphate <=> Sedoheptulose 7-phosphate + D-Glyceraldehyde 3-phosphate. Reaction R08575 (talA), as in step 7 of module M00004.
10) From the product of step 8: Sedoheptulose 1,7-bisphosphate => Sedoheptulose 7-phosphate. Reaction R01845. No gene is listed for this step.
11) Sedoheptulose 7-phosphate + D-Glyceraldehyde 3-phosphate <=> D-Ribose 5-phosphate + D-Xylulose 5-phosphate. Reaction R01641 (tktB), as in step 6 of module M00004.
12) D-Ribose 5-phosphate <=> D-Ribulose 5-phosphate. Reaction R01056 (rpiA), as in step 5 of module M00004.
13) From the product of step 11: D-Xylulose 5-phosphate <=> D-Ribulose 5-phosphate. Reaction R01529 (rpe), as in step 4 of module M00004.
14) D-Ribulose 5-phosphate => D-Ribulose 1,5-bisphosphate. Reaction R01523. No gene is listed for this step.

## Further reactions
Acetyl-CoA => Malonyl-CoA. ATP + Acetyl-CoA + HCO3- <=> ADP + Orthophosphate + Malonyl-CoA (R00742, EC 6.4.1.2). Catalysed by acetyl-CoA carboxylase, biotin carboxylase subunit: accC (SCc_737); acetyl-CoA carboxylase carboxyl transferase subunit alpha: accA (SCc_220); acetyl-CoA carboxylase carboxyl transferase subunit beta: accD (SCc_493); acetyl-CoA carboxylase biotin carboxyl carrier protein: accB (SCc_738).
Succinate <=> Succinyl-CoA. ATP + Succinate + CoA <=> ADP + Orthophosphate + Succinyl-CoA (R00405, EC 6.2.1.5). Catalysed by succinyl-CoA synthetase alpha subunit: sucD (SCc_251); succinyl-CoA synthetase beta subunit: sucC (SCc_252).
D-Fructose 6-phosphate => D-Fructose 1,6-bisphosphate. ATP + D-Fructose 6-phosphate <=> ADP + D-Fructose 1,6-bisphosphate (R00756, EC 2.7.1.11). Catalysed by 6-phosphofructokinase 1: pfkA (SCc_678).
Glycine => L-Serine. 5,10-Methylenetetrahydrofolate + Glycine + H2O <=> Tetrahydrofolate + L-Serine (R00945, EC 2.1.2.1). Catalysed by glycine hydroxymethyltransferase: glyA (SCc_568).
Glycine => Ammonia. Glycine + Tetrahydrofolate + NAD+ <=> 5,10-Methylenetetrahydrofolate + Ammonia + CO2 + NADH + H+ (R01221, EC 1.4.1.27). Catalysed by dihydrolipoyl dehydrogenase: lpdA (SCc_572).
10-Formyltetrahydrofolate => 5,10-Methenyltetrahydrofolate. 5,10-Methenyltetrahydrofolate + H2O <=> 10-Formyltetrahydrofolate + H+ (R01655, EC 3.5.4.9). Catalysed by methylenetetrahydrofolate dehydrogenase (NADP+) / methenyltetrahydrofolate cyclohydrolase: folD (SCc_329).
5,10-Methenyltetrahydrofolate => 5,10-Methylenetetrahydrofolate. 5,10-Methylenetetrahydrofolate + NADP+ <=> 5,10-Methenyltetrahydrofolate + NADPH (R01220, EC 1.5.1.5). Catalysed by methylenetetrahydrofolate dehydrogenase (NADP+) / methenyltetrahydrofolate cyclohydrolase: folD.
Dihydrolipoylprotein => Lipoylprotein. Dihydrolipoylprotein + NAD+ <=> Lipoylprotein + NADH + H+ (R03815, EC 1.8.1.4). Catalysed by dihydrolipoyl dehydrogenase: lpdA.
3-Phosphonooxypyruvate => O-Phospho-L-serine. O-Phospho-L-serine + 2-Oxoglutarate <=> 3-Phosphonooxypyruvate + L-Glutamate (R04173, EC 2.6.1.52). Catalysed by phosphoserine aminotransferase: serC (SCc_516).
D-Ribose 5-phosphate <=> 5-Phospho-alpha-D-ribose 1-diphosphate. ATP + D-Ribose 5-phosphate <=> AMP + 5-Phospho-alpha-D-ribose 1-diphosphate (R01049, EC 2.7.6.1). Catalysed by ribose-phosphate pyrophosphokinase: prsA (SCc_419).
Pyruvate => Acetyl-CoA. Pyruvate + CoA + NAD+ <=> Acetyl-CoA + CO2 + NADH + H+ (R00209, EC 1.2.1.104). Catalysed by pyruvate dehydrogenase E1 component: aceE (SCc_574); dihydrolipoyl dehydrogenase: lpdA; pyruvate dehydrogenase E2 component (dihydrolipoyllysine-residue acetyltransferase): aceF (SCc_573).
Crotonoyl-CoA => Butanoyl-CoA. Butanoyl-CoA + NAD+ <=> Crotonoyl-CoA + NADH + H+ (R01171, EC 1.3.1.44). Catalysed by enoyl-[acyl-carrier protein] reductase / trans-2-enoyl-CoA reductase (NAD+): fadH (SCc_447).
2-Oxoglutarate => Succinyl-CoA. 2-Oxoglutarate + CoA + NAD+ <=> Succinyl-CoA + CO2 + NADH + H+ (R08549, EC 1.2.1.105). Catalysed by dihydrolipoyl dehydrogenase: lpdA.
alpha-D-Glucose 6-phosphate <=> beta-D-Fructose 6-phosphate (R02740, EC 5.3.1.9). Catalysed by glucose-6-phosphate isomerase: pgi.

## Modules complete in this genome
Cysteine biosynthesis, serine => cysteine (M00021)
Glycolysis, core module involving three-carbon compounds (M00002)
Pentose phosphate pathway (Pentose phosphate cycle) (M00004)
PRPP biosynthesis, ribose-5P => PRPP (M00005)
Pentose phosphate pathway, oxidative phase, glucose-6P => ribulose-5P (M00006)
Pentose phosphate pathway, non-oxidative phase, fructose-6P => ribose-5P (M00007)
Phosphate acetyltransferase-acetate kinase pathway, acetyl-CoA => acetate (M00579)
Pyruvate oxidation, pyruvate => acetyl-CoA (M00307)
